Glycerophospholipid metabolism - Brachybacterium sp. P6-10-X1
KEGG pathway brx00564
Organism: Brachybacterium sp. P6-10-X1 (Prokaryotes > Bacteria > Actinomycetota > Brachybacterium)
Derived from the reference map by orthology, which does not show that the pathway is active here.
Only part of this genome's gene assignments is listed here.
Class: Metabolism > Lipid metabolism

Reactions:
  1,2-Diacyl-sn-glycerol => Phosphatidate. ATP + 1,2-Diacyl-sn-glycerol <=> ADP + Phosphatidate (R02240, EC 2.7.1.107). Catalysed by diacylglycerol kinase (ATP): BH708_03445, BH708_17270.
  sn-Glycerol 3-phosphate <=> Glycerone phosphate. sn-Glycerol 3-phosphate + NAD+ <=> Glycerone phosphate + NADH + H+ (R00842, EC 1.1.1.94). Catalysed by glycerol-3-phosphate dehydrogenase (NAD(P)+): BH708_05220.
  1-Acyl-sn-glycerol 3-phosphate => Phosphatidate. Phosphatidate + CoA <=> 1-Acyl-sn-glycerol 3-phosphate + Acyl-CoA (R02241, EC 2.3.1.51). Catalysed by 1-acyl-sn-glycerol-3-phosphate acyltransferase: BH708_01615, BH708_05225, BH708_09045, BH708_10110.
  sn-Glycerol 3-phosphate <=> Glycerone phosphate. sn-Glycerol 3-phosphate + NADP+ <=> Glycerone phosphate + NADPH + H+ (R00844, EC 1.1.1.94). Catalysed by glycerol-3-phosphate dehydrogenase (NAD(P)+): BH708_05220.
  sn-Glycerol 3-phosphate => CDP-glycerol. CTP + sn-Glycerol 3-phosphate <=> Diphosphate + CDP-glycerol (R00856, EC 2.7.7.39). Catalysed by glycerol-3-phosphate cytidylyltransferase: BH708_14695.
